Others in Acinetobacter lwoffii NIPH 478
Subsystem of AGORA2 Acinetobacter lwoffii NIPH 478, a genome-scale metabolic model of Acinetobacter lwoffii NIPH 478, version 2.01. It holds 5 reactions and 9 genes.

1. Malonate decarboxylase, EC 4.1.1.89
   Malonate + H+ => Acetate + CO2  (cytosol)
   Genes: F923_RS09210 and unknown gene and F923_RS09215 and F923_RS09205 and unknown genes and F923_RS09200

2. Protein arginine iminohydrolase
   L-Arginyl-Protein + H2O + H+ <=> Ammonium + Protein L-citrulline  (cytosol)
   Genes: F923_RS05540

3. NADPH protein-disulfide oxidoreductase
   NADP+ + Protein dithiol <=> H+ + NADPH + Protein disulfide  (cytosol)
   Genes: F923_RS12075

4. triphosphoribosyl-dephospho-CoA synthase
   ATP + Dephospho-CoA + H+ <=> Adenine + 2-(5-triphosphoribosyl)-3-dephospho-CoA  (cytosol)
   Genes: upp [WP_004280765.1] or F923_RS01660

5. Peptide-methionine thioredoxin-disulfide S-oxidoreductase
   H2O + Peptide-L-methionine + Oxidized thioredoxin <=> Peptide-L-methionine (R)-S-oxide + Reduced thioredoxin  (cytosol)
   Genes: F923_RS03530